Thiamine metabolism in Providencia alcalifaciens DSM 30120
Subsystem of AGORA2 Providencia alcalifaciens DSM 30120, a genome-scale metabolic model of Providencia alcalifaciens DSM 30120, version 2.01. It holds 12 reactions and 14 genes.
Reactions are grouped by the subsystem they have in other AGORA2 strains.

- 5-amino-1-(5-phospho-D-ribosyl)imidazole + H2O → 4-Amino-5-hydroxymethyl-2-methylpyrimidine + glycolaldehyde + 0.5 O2 + phosphate in the cytoplasm. 4-amino-5-hydroxymethyl-2-methylpyrimidine synthetase, encoded by 520999.6.peg.72.
- 4-Amino-5-hydroxymethyl-2-methylpyrimidine + ATP → 4-Amino-2-methyl-5-phosphomethylpyrimidine + ADP + H+ in the cytoplasm. hydroxymethylpyrimidine kinase (ATP) (EC 2.7.1.49), encoded by 520999.6.peg.1792.
- 4-Amino-2-methyl-5-phosphomethylpyrimidine + ATP → 2-Methyl-4-amino-5-hydroxymethylpyrimidine diphosphate + ADP in the cytoplasm. phosphomethylpyrimidine kinase (EC 2.7.4.7), encoded by 520999.6.1792_18.peg.
- 2-Methyl-4-amino-5-hydroxymethylpyrimidine diphosphate + 4-Methyl-5-(2-phosphoethyl)-thiazole + H+ → Diphosphate + Thiamin monophosphate in the cytoplasm. thiamine-phosphate diphosphorylase (EC 2.5.1.3), encoded by 520999.6.peg.71.
- ATP + Thiamin monophosphate → ADP + Thiamine diphosphate in the cytoplasm. thiamine-phosphate kinase (EC 2.7.4.16), encoded by 520999.6.peg.196.
- 2-Methyl-4-amino-5-hydroxymethylpyrimidine diphosphate + 4-Methyl-5-[2-(phosphonooxy)ethyl]-1,3-thiazole-2-carboxylate + 2 H+ ⇌ CO2 + Diphosphate + Thiamin monophosphate in the cytoplasm. Thiamine-phosphate diphosphorylase, encoded by 520999.6.71_5.peg.
- 5-amino-1-(5-phospho-D-ribosyl)imidazole + H2O + NAD+ → 4-Amino-2-methyl-5-phosphomethylpyrimidine + 2 Formate + 3 H+ + NADH in the cytoplasm. 4-amino-2-methyl-5-phosphomethylpyrimidine synthetase, encoded by 520999.6.peg.72.
- 5-amino-1-(5-phospho-D-ribosyl)imidazole + S-Adenosyl-L-methionine → 4-Amino-2-methyl-5-phosphomethylpyrimidine + carbon monoxide + 5-Deoxyadenosine + Formate + 2 H+ + L-methionine in the cytoplasm. 4-amino-2-methyl-5-phosphomethylpyrimidine synthetase, encoded by 520999.6.72_16.peg.
- Adenylyl-[ThiS protein] + S-sulfanylcysteine-[IscS protein] + NADPH ⇌ AMP + HS-[IscS protein] + NADP+ + Thiocarboxy-[ThiS protein] in the cytoplasm. tRNA uracil 4-sulfurtransferase, encoded by 520999.6.209_21.peg.
- 1-deoxy-D-xylulose 5-phosphate + Iminoglycine + Thiocarboxy-[ThiS protein] ⇌ 2-[(2R,5Z)-2-Carboxy-4-methylthiazol-5(2H)-ylidene]ethyl phosphate + 2 H2O + H+ + [ThiS protein] in the cytoplasm. Thiazole synthase, encoded by 520999.6.68.peg.
- ATP + L-cysteine + 1-deoxy-D-xylulose 5-phosphate + L-tyrosine → 4-Hydroxy-benzyl alcohol + 4-Methyl-5-(2-phosphoethyl)-thiazole + L-alanine + AMP + CO2 + H2O + H+ + Diphosphate in the cytoplasm. thiazole phosphate synthesis, encoded by 520999.6.peg.67 and 520999.6.peg.68 and 520999.6.peg.69 and 520999.6.peg.70.
- ATP + Thiamin → ADP + H+ + Thiamin monophosphate in the cytoplasm. thiamine kinase (EC 2.7.1.89), encoded by 520999.6.peg.3590.

Genes: 520999.6.peg.72, 520999.6.72_16.peg, 520999.6.68.peg, 520999.6.peg.1792, 520999.6.1792_18.peg, 520999.6.209_21.peg, 520999.6.peg.67, 520999.6.peg.68, 520999.6.peg.69, 520999.6.peg.70, 520999.6.peg.3590, 520999.6.peg.196, 520999.6.peg.71, 520999.6.71_5.peg